Cardiolipin Biosynthesis CL(16:1(9Z)/18:1(9Z)/18:2(9Z,12Z)/20:3(5Z,8Z,11Z)) (SMP0084112, PW085130)

Organism: Caenorhabditis elegans
Category: Metabolite Pathway / Metabolic

Reactions and transport
1. NADH + Dihydroxyacetone phosphate + Hydrogen Ion => NAD + Glycerol 3-phosphate; catalysed by Glycerol-3-phosphate dehydrogenase [NAD(+)], cytoplasmic (gpdh-2)
2. Palmitoleyl-CoA + Glycerol 3-phosphate => Coenzyme A + LPA(16:1(9Z)/0:0); catalysed by Probable glycerol-3-phosphate acyltransferase, mitochondrial (acl-6)
3. LPA(16:1(9Z)/0:0) + Oleoyl-CoA => Coenzyme A + PA(16:1(9Z)/18:1(9Z)); catalysed by Putative 1-acyl-sn-glycerol-3-phosphate acyltransferase acl-1 (acl-1)
4. Transport: PA(16:1(9Z)/18:1(9Z)) [Mitochondrial Outer Membrane] => PA(16:1(9Z)/18:1(9Z)) [Mitochondrial Inner Membrane]
5. PA(16:1(9Z)/18:1(9Z)) + Cytidine triphosphate => Pyrophosphate + CDP-DG(16:1(9Z)/18:1(9Z)); catalysed by Phosphatidate cytidylyltransferase (cdgs-1); EC 2.7.7.41
6. Glycerol 3-phosphate + CDP-DG(16:1(9Z)/18:1(9Z)) => Cytidine monophosphate + PGP(16:1(9Z)/18:1(9Z)); catalysed by CDP-diacylglycerol--glycerol-3-phosphate 3-phosphatidyltransferase (pgs-1); EC 2.7.8.5
7. Water + PGP(16:1(9Z)/18:1(9Z)) => PG(16:1(9Z)/18:1(9Z)) + Phosphate; catalysed by Uncharacterized protein (F13D11.3)
8. CDP-DG(18:2(9Z,12Z)/20:3(5Z,8Z,11Z)) + PG(16:1(9Z)/18:1(9Z)) => Cytidine monophosphate + CL(16:1(9Z)/18:1(9Z)/18:2(9Z,12Z)/20:3(5Z,8Z,11Z)); catalysed by Probable cardiolipin synthase (CMP-forming) (crls-1)

Linked pathways
Glycolysis via Dihydroxyacetone phosphate

Proteins
Probable glycerol-3-phosphate dehydrogenase 2 (gpdh-2, P34517); Probable cardiolipin synthase (CMP-forming) (crls-1, O01916); Uncharacterized protein (F13D11.3, Q19388); CDP-diacylglycerol--glycerol-3-phosphate 3-phosphatidyltransferase (pgs-1, Q9BL79); Phosphatidate cytidylyltransferase (cdgs-1, P53439); Putative 1-acyl-sn-glycerol-3-phosphate acyltransferase acl-1 (acl-1, Q93841); Probable glycerol-3-phosphate acyltransferase, mitochondrial (acl-6, Q22949)

Metabolites
CDP-DG(16:1(9Z)/18:1(9Z)); CDP-DG(18:2(9Z,12Z)/20:3(5Z,8Z,11Z)); CL(16:1(9Z)/18:1(9Z)/18:2(9Z,12Z)/20:3(5Z,8Z,11Z)); Coenzyme A; Cytidine monophosphate; Cytidine triphosphate; Dihydroxyacetone phosphate; Glycerol 3-phosphate; Hydrogen Ion; LPA(16:1(9Z)/0:0); NAD; NADH; Oleoyl-CoA; PA(16:1(9Z)/18:1(9Z)); PG(16:1(9Z)/18:1(9Z)); PGP(16:1(9Z)/18:1(9Z)); Palmitoleyl-CoA; Phosphate; Pyrophosphate; Water

Description
Cardiolipin (CL) is an important component of the inner mitochondrial membrane where it constitutes about 20% of the total lipid composition. It is essential for the optimal function of numerous enzymes that are involved in mitochondrial energy metabolism (Wikipedia). Cardiolipin biosynthesis occurs mainly in the mitochondria, but there also exists an alternative synthesis route for CDP-diacylglycerol that takes place in the endoplasmic reticulum. This second route may supplement this pathway. All membrane-localized enzymes are coloured dark green in the image. First, dihydroxyacetone phosphate (or glycerone phosphate) from glycolysis is used by the cytosolic enzyme glycerol-3-phosphate dehydrogenase [NAD(+)] to synthesize sn-glycerol 3-phosphate. Second, the mitochondrial outer membrane enzyme glycerol-3-phosphate acyltransferase esterifies an acyl-group to the sn-1 position of sn-glycerol 3-phosphate to form 1-acyl-sn-glycerol 3-phosphate (lysophosphatidic acid or LPA). Third, the enzyme 1-acyl-sn-glycerol-3-phosphate acyltransferase converts LPA into phosphatidic acid (PA or 1,2-diacyl-sn-glycerol 3-phosphate) by esterifying an acyl-group to the sn-2 position of the glycerol backbone. PA is then transferred to the inner mitochondrial membrane to continue cardiolipin synthesis. Fourth, magnesium-dependent phosphatidate cytidylyltransferase catalyzes the conversion of PA into CDP-diacylglycerol. Fifth, CDP-diacylglycerol--glycerol-3-phosphate 3-phosphatidyltransferase synthesizes phosphatidylglycerophosphate (PGP). Sixth, phosphatidylglycerophosphatase and protein-tyrosine phosphatase dephosphorylates PGP to form phosphatidylglycerol (PG). Last, cardiolipin synthase catalyzes the synthesis of cardiolipin by transferring a phosphatidyl group from a second CDP-diacylglycerol to PG.

References
PMID 22409430, PMID 28978773, PMID 26121959, PMID 7906398, PMID 9851916, PMID 24449268